One subsystem of TBhypometabat3765Balanced (celawson87/reverseEcology), a genome-scale metabolic model of an organism or community that the file does not name: 3 reactions and 2 genes.

- NADP + L-Homoserine <-> H+ + NADPH + L-Aspartate4-semialdehyde in the cytoplasm. L-Homoserine:NADP+ oxidoreductase (EC 1.1.1.3), encoded by kb|g.250091.CDS.347.
- NAD + L-Homoserine <-> H+ + NADH + L-Aspartate4-semialdehyde in the cytoplasm. L-Homoserine:NAD+ oxidoreductase (EC 1.1.1.3), encoded by kb|g.250091.CDS.347.
- ATP + L-Homoserine <-> ADP + O-Phospho-L-homoserine in the cytoplasm. ATP:L-homoserine O-phosphotransferase (EC 2.7.1.39), encoded by kb|g.250091.CDS.67.

Genes: kb|g.250091.CDS.347, kb|g.250091.CDS.67

Subsystem: Threonine and Homoserine Biosynthesis|Methionine Biosynthesis